Pathway: Phenylalanine, tyrosine and tryptophan biosynthesis - Xanthomonas oryzae pv. oryzicola CFBP7342
KEGG pathway xoz00400
Organism: Xanthomonas oryzae pv. oryzicola CFBP7342 (Prokaryotes > Bacteria > other Gammaproteobacteria > Xanthomonas)
Projected from a reference pathway through KEGG orthologs, so not all of it need apply to this organism.
Class: Metabolism > Amino acid metabolism

[Shikimate pathway, phosphoenolpyruvate + erythrose-4P => chorismate (module M00022, complete in this genome)]
Step 1: Phosphoenolpyruvate + D-Erythrose 4-phosphate => 2-Dehydro-3-deoxy-D-arabino-heptonate 7-phosphate. Phosphoenolpyruvate + D-Erythrose 4-phosphate + H2O <=> 2-Dehydro-3-deoxy-D-arabino-heptonate 7-phosphate + Orthophosphate (R01826, EC 2.5.1.54). Catalysed by 3-deoxy-7-phosphoheptulonate synthase: BE73_21335, BE73_19125.
Step 2: 2-Dehydro-3-deoxy-D-arabino-heptonate 7-phosphate => 3-Dehydroquinate. 2-Dehydro-3-deoxy-D-arabino-heptonate 7-phosphate <=> 3-Dehydroquinate + Orthophosphate (R03083, EC 4.2.3.4). Catalysed by 3-dehydroquinate synthase: BE73_16430.
Step 3: 3-Dehydroquinate <=> 3-Dehydroshikimate. 3-Dehydroquinate <=> 3-Dehydroshikimate + H2O (R03084, EC 4.2.1.10). Catalysed by 3-dehydroquinate dehydratase II: BE73_02645.
Step 4: 3-Dehydroshikimate <=> Shikimate. Shikimate + NADP+ <=> 3-Dehydroshikimate + NADPH + H+ (R02413, EC 1.1.1.25). Catalysed by shikimate dehydrogenase: BE73_01760.
Step 5: Shikimate => Shikimate 3-phosphate. ATP + Shikimate <=> ADP + Shikimate 3-phosphate (R02412, EC 2.7.1.71). Catalysed by shikimate kinase: aroK (BE73_16425).
Step 6: Shikimate 3-phosphate <=> 5-O-(1-Carboxyvinyl)-3-phosphoshikimate. Phosphoenolpyruvate + Shikimate 3-phosphate <=> Orthophosphate + 5-O-(1-Carboxyvinyl)-3-phosphoshikimate (R03460, EC 2.5.1.19). Catalysed by 3-phosphoshikimate 1-carboxyvinyltransferase: BE73_13925.
Step 7: 5-O-(1-Carboxyvinyl)-3-phosphoshikimate => Chorismate. 5-O-(1-Carboxyvinyl)-3-phosphoshikimate <=> Chorismate + Orthophosphate (R01714, EC 4.2.3.5). Catalysed by chorismate synthase: BE73_14665.

[Tryptophan biosynthesis, chorismate => tryptophan (module M00023, complete in this genome)]
Step 1: Chorismate => Anthranilate. Chorismate + Ammonia <=> Anthranilate + Pyruvate + H2O (R00985, EC 4.1.3.27). Catalysed by anthranilate synthase component I: BE73_02950; anthranilate synthase component II: BE73_02935. Alternatively: Chorismate + L-Glutamine <=> Anthranilate + Pyruvate + L-Glutamate (R00986, EC 4.1.3.27). Catalysed by anthranilate synthase component I: BE73_02950; anthranilate synthase component II: BE73_02935.
Step 2: Anthranilate <=> N-(5-Phospho-D-ribosyl)anthranilate. N-(5-Phospho-D-ribosyl)anthranilate + Diphosphate <=> Anthranilate + 5-Phospho-alpha-D-ribose 1-diphosphate (R01073, EC 2.4.2.18). Catalysed by anthranilate phosphoribosyltransferase: trpD (BE73_02920).
Step 3: N-(5-Phospho-D-ribosyl)anthranilate <=> 1-(2-Carboxyphenylamino)-1-deoxy-D-ribulose 5-phosphate (R03509, EC 5.3.1.24). Catalysed by phosphoribosylanthranilate isomerase: BE73_14635.
Step 4: 1-(2-Carboxyphenylamino)-1-deoxy-D-ribulose 5-phosphate <=> Indoleglycerol phosphate. 1-(2-Carboxyphenylamino)-1-deoxy-D-ribulose 5-phosphate <=> Indoleglycerol phosphate + CO2 + H2O (R03508, EC 4.1.1.48). Catalysed by indole-3-glycerol phosphate synthase: trpC (BE73_02915).
Step 5: Indoleglycerol phosphate <=> L-Tryptophan. L-Serine + Indoleglycerol phosphate <=> L-Tryptophan + D-Glyceraldehyde 3-phosphate + H2O (R02722, EC 4.2.1.20). Catalysed by tryptophan synthase alpha chain: BE73_14615; tryptophan synthase beta chain: BE73_14625.

[Phenylalanine biosynthesis, chorismate => phenylpyruvate => phenylalanine (module M00024, complete in this genome)]
Step 1: Chorismate <=> Prephenate (R01715, EC 5.4.99.5). Catalysed by chorismate mutase: BE73_04180; chorismate mutase / prephenate dehydratase: BE73_13935.
Step 2: Prephenate => Phenylpyruvate. Prephenate <=> Phenylpyruvate + H2O + CO2 (R01373, EC 4.2.1.51). Catalysed by chorismate mutase / prephenate dehydratase: BE73_13935.
Step 3: Phenylpyruvate <=> L-Phenylalanine. L-Phenylalanine + 2-Oxoglutarate <=> Phenylpyruvate + L-Glutamate (R00694, EC 2.6.1.57, 2.6.1.9). Catalysed by histidinol-phosphate aminotransferase: BE73_10510; aromatic-amino-acid transaminase: BE73_23605.

[Tyrosine biosynthesis, chorismate => HPP => tyrosine (module M00025, complete in this genome)]
Step 1: Chorismate <=> Prephenate. Reaction R01715 (BE73_04180, BE73_13935), as in step 1 of module M00024.
Step 2: Prephenate <=> 3-(4-Hydroxyphenyl)pyruvate. Prephenate + NAD+ <=> 3-(4-Hydroxyphenyl)pyruvate + CO2 + NADH + H+ (R01728, EC 1.3.1.12). Catalysed by prephenate dehydrogenase: BE73_14725.
Step 3: 3-(4-Hydroxyphenyl)pyruvate <=> L-Tyrosine. L-Tyrosine + 2-Oxoglutarate <=> 3-(4-Hydroxyphenyl)pyruvate + L-Glutamate (R00734, EC 2.6.1.57, 2.6.1.9). Catalysed by histidinol-phosphate aminotransferase: BE73_10510; aromatic-amino-acid transaminase: BE73_23605.

[Further reactions]
  Prephenate => L-Arogenate. Oxaloacetate + L-Arogenate <=> L-Aspartate + Prephenate (R01731, EC 2.6.1.57). Catalysed by aromatic-amino-acid transaminase: BE73_23605.
  L-Arogenate => L-Phenylalanine. L-Arogenate <=> L-Phenylalanine + H2O + CO2 (R00691, EC 4.2.1.51). Catalysed by chorismate mutase / prephenate dehydratase: BE73_13935.
  Chorismate => 3-Hydroxybenzoate. Chorismate <=> 3-Hydroxybenzoate + Pyruvate (R10597, EC 4.1.3.45). Catalysed by chorismate lyase / 3-hydroxybenzoate synthase: BE73_22300.
  Indoleglycerol phosphate <=> Indole. Indoleglycerol phosphate <=> Indole + D-Glyceraldehyde 3-phosphate (R02340, EC 4.2.1.20). Catalysed by tryptophan synthase alpha chain: BE73_14615; tryptophan synthase beta chain: BE73_14625.
  Indole => L-Tryptophan. L-Serine + Indole <=> L-Tryptophan + H2O (R00674, EC 4.2.1.20). Catalysed by tryptophan synthase alpha chain: BE73_14615; tryptophan synthase beta chain: BE73_14625.
  L-Phenylalanine => L-Tyrosine. Tetrahydrobiopterin + L-Phenylalanine + Oxygen <=> Dihydrobiopterin + L-Tyrosine + H2O (R01795, EC 1.14.16.1). Catalysed by phenylalanine-4-hydroxylase: BE73_23045.

[Compounds on the reference map, across all species]
Phosphoenolpyruvate; L-Tryptophan; L-Phenylalanine; L-Tyrosine; Anthranilate; 5-Phospho-alpha-D-ribose 1-diphosphate; Phenylpyruvate; 3,4-Dihydroxybenzoate; Chorismate; Prephenate; D-Erythrose 4-phosphate; Quinate; D-Fructose 1,6-bisphosphate; L-Aspartate 4-semialdehyde; Indole; Shikimate; 3-Hydroxybenzoate; L-Arogenate; 3-Dehydroquinate; D-Fructose 1-phosphate; 3-(4-Hydroxyphenyl)pyruvate; 5-O-(1-Carboxyvinyl)-3-phosphoshikimate; 1-(2-Carboxyphenylamino)-1-deoxy-D-ribulose 5-phosphate; 3-Dehydroshikimate; Shikimate 3-phosphate; Indoleglycerol phosphate; N-(5-Phospho-D-ribosyl)anthranilate; 2-Dehydro-3-deoxy-D-arabino-heptonate 7-phosphate; 6-Deoxy-5-ketofructose 1-phosphate; 2-Amino-3,7-dideoxy-D-threo-hept-6-ulosonic acid; L-Homophenylalanine; 2-Oxo-4-phenylbutyric acid; 2-Benzylmalic acid; 3-Benzylmalic acid; (4R,5R)-4,5-Dihydroxycyclohexa-1(6),2-diene-1-carboxylate

[Modules complete in this genome]
  Shikimate pathway, phosphoenolpyruvate + erythrose-4P => chorismate (M00022)
  Tryptophan biosynthesis, chorismate => tryptophan (M00023)
  Phenylalanine biosynthesis, chorismate => phenylpyruvate => phenylalanine (M00024)
  Tyrosine biosynthesis, chorismate => HPP => tyrosine (M00025)

[Related pathways]
  Glycolysis / Gluconeogenesis; Pentose phosphate pathway; Ubiquinone and other terpenoid-quinone biosynthesis; Tyrosine metabolism; Phenylalanine metabolism; Benzoate degradation; Tryptophan metabolism; Folate biosynthesis
